Arginine and proline metabolism in Nocardia nova SH22a
Subsystem of KBase model GCF_000523235.1, a genome-scale metabolic model of Nocardia nova SH22a. It holds 21 reactions and 62 genes.
The model file names no subsystems; reactions are grouped by the subsystem or pathway that their identifiers have in BiGG, VMH, KEGG or MetaCyc, so a group may be only a fragment of its pathway.

1. L-Arginine iminohydrolase (rxn00395_c0), EC 3.5.3.6
   H2O + L-Arginine → NH3 + Citrulline  (cytosol)
   Genes: NONO_RS32815 and NONO_RS23025

2. N2-Acetyl-L-ornithine:2-oxoglutarate aminotransferase (rxn01637_c0), EC 2.6.1.11
   2-Oxoglutarate + N-Acetylornithine ⇌ L-Glutamate + 2-Acetamido-5-oxopentanoate  (cytosol)
   Genes: NONO_RS12605

3. ATP:L-glutamate 5-phosphotransferase (rxn00179_c0), EC 2.7.2.11
   ATP + L-Glutamate ⇌ ADP + L-Glutamyl 5-phosphate  (cytosol)
   Genes: NONO_RS29245

4. L-glutamate-5-semialdehyde:NADP+ 5-oxidoreductase (phosphorylating) (rxn02373_c0), EC 1.2.1.41
   NADPH + H+ + L-Glutamyl 5-phosphate → NADP + Phosphate + L-Glutamate5-semialdehyde  (cytosol)
   Genes: NONO_RS28965

5. L-glutamate 5-semialdehyde dehydratase (spontaneous) (rxn02374_c0)
   L-Glutamate5-semialdehyde → H2O + H+ + 1-Pyrroline-5-carboxylate  (cytosol)

6. Proline dehydrogenase (rxn09188_c0), EC 1.5.99.8
   FAD + L-Proline ⇌ FADH2 + 1-Pyrroline-5-carboxylate  (cytosol)
   Genes: NONO_RS31785

7. L-Proline:NADP+ 5-oxidoreductase (rxn00931_c0), EC 1.5.1.2
   NADP + L-Proline ⇌ NADPH + 2 H+ + 1-Pyrroline-5-carboxylate  (cytosol)
   Genes: NONO_RS34625

8. L-Proline:NAD+ 5-oxidoreductase (rxn00929_c0), EC 1.5.1.2
   NAD + L-Proline ⇌ NADH + 2 H+ + 1-Pyrroline-5-carboxylate  (cytosol)
   Genes: NONO_RS34625

9. L-Glutamate 5-semialdehyde:NAD+ oxidoreductase (rxn00183_c0), EC 1.2.1.88, 1.5.1.12
   H2O + NAD + L-Glutamate5-semialdehyde → NADH + L-Glutamate + 2 H+  (cytosol)
   Genes: NONO_RS31790

10. Acetyl-CoA:L-glutamate N-acetyltransferase (rxn00192_c0), EC 2.3.1.1
   Acetyl-CoA + L-Glutamate → CoA + H+ + N-Acetyl-L-glutamate  (cytosol)
   Genes: NONO_RS12595

11. N2-Acetyl-L-ornithine:L-glutamate N-acetyltransferase (rxn01636_c0), EC 2.3.1.35
   L-Glutamate + N-Acetylornithine ⇌ Ornithine + N-Acetyl-L-glutamate  (cytosol)
   Genes: NONO_RS12595

12. L-ornithine ammonia-lyase (cyclizing; L-proline-forming) (rxn00471_c0), EC 4.3.1.12
   Ornithine → NH3 + L-Proline  (cytosol)
   Genes: NONO_RS32560 and NONO_RS25320 and NONO_RS15550

13. Carbamoyl-phosphate:L-ornithine carbamoyltransferase (rxn01019_c0), EC 2.1.3.3
   Ornithine + Carbamoylphosphate → Phosphate + H+ + Citrulline  (cytosol)
   Genes: NONO_RS12610

14. L-ornithine carboxy-lyase (putrescine-forming) (rxn00470_c0), EC 4.1.1.17
   Ornithine + H+ → CO2 + Putrescine  (cytosol)

15. ATP:N-acetyl-L-glutamate 5-phosphotransferase (rxn01917_c0), EC 2.7.2.8
   ATP + N-Acetyl-L-glutamate ⇌ ADP + n-acetylglutamyl-phosphate  (cytosol)
   Genes: NONO_RS12600

16. N-acetyl-L-glutamate-5-semialdehyde:NADP+ 5-oxidoreductase (phosphrylating) (rxn02465_c0), EC 1.2.1.38
   NADPH + H+ + n-acetylglutamyl-phosphate → NADP + Phosphate + 2-Acetamido-5-oxopentanoate  (cytosol)
   Genes: NONO_RS12590

17. 4-Guanidinobutanamide amidohydrolase (rxn02275_c0), EC 3.5.1.4
   H2O + 4-Guanidinobutanamide → NH3 + 4-Guanidinobutanoate  (cytosol)
   Genes: NONO_RS11255 and NONO_RS31360

18. trans-4-Hydroxy-L-proline:(acceptor) oxidoreductase (rxn02359_c0), EC 1.5.-.-
   FAD + trans-4-Hydroxy-L-proline ⇌ FADH2 + 3-Hydroxy-L-1-pyrroline-5-carboxylate  (cytosol)
   Genes: NONO_RS31785

19. 4-Aminobutyraldehyde:NAD+ oxidoreductase (rxn01459_c0), EC 1.2.1.3
   H2O + NADP + 4-Aminobutanal → NADPH + 2 H+ + GABA  (cytosol)
   Genes: NONO_RS19505 and NONO_RS13150 and NONO_RS24830 and NONO_RS25035 and NONO_RS30915 and NONO_RS13760 and NONO_RS16120 and NONO_RS21680 and NONO_RS09955 and NONO_RS02075 and NONO_RS13660 and NONO_RS09070 and NONO_RS13185 and NONO_RS13960 and NONO_RS14800 and NONO_RS20795 and NONO_RS17610 and NONO_RS13435 and NONO_RS21165 and NONO_RS01725 and NONO_RS33130 and NONO_RS13380 and NONO_RS19220 and NONO_RS30345 and NONO_RS13220 and NONO_RS25025 and NONO_RS13800 and NONO_RS13870 and NONO_RS18995 and NONO_RS35830 and NONO_RS10025 and NONO_RS18965 and NONO_RS16270 and NONO_RS03825 and NONO_RS13010 and NONO_RS17950 and NONO_RS14150 and NONO_RS30235 and NONO_RS13995 and NONO_RS13625 and NONO_RS16335 and NONO_RS13345

20. 4-aminobutanal:NAD+ 1-oxidoreductase (rxn01851_c0), EC 1.2.1.-, 1.2.1.19, 1.2.1.3
   H2O + NAD + 4-Aminobutanal → NADH + 2 H+ + GABA  (cytosol)
   Genes: NONO_RS19505 and NONO_RS13150 and NONO_RS24830 and NONO_RS25035 and NONO_RS30915 and NONO_RS13760 and NONO_RS16120 and NONO_RS21680 and NONO_RS09955 and NONO_RS02075 and NONO_RS13660 and NONO_RS09070 and NONO_RS13185 and NONO_RS13960 and NONO_RS14800 and NONO_RS20795 and NONO_RS13435 and NONO_RS17610 and NONO_RS21165 and NONO_RS01725 and NONO_RS13380 and NONO_RS33130 and NONO_RS19220 and NONO_RS30345 and NONO_RS13220 and NONO_RS25025 and NONO_RS13800 and NONO_RS13870 and NONO_RS18995 and NONO_RS35830 and NONO_RS10025 and NONO_RS18965 and NONO_RS16270 and NONO_RS03825 and NONO_RS13010 and NONO_RS17950 and NONO_RS14150 and NONO_RS30235 and NONO_RS13995 and NONO_RS13625 and NONO_RS16335 and NONO_RS13345

21. Urea-1-carboxylate amidohydrolase (rxn00002_c0), EC 3.5.1.54
   H2O + 3 H+ + Allophanate → 2 CO2 + 2 NH3  (cytosol)
   Genes: NONO_RS05915 or (NONO_RS16790 and NONO_RS16785)